C_reinhardtii_iCre1355_auto (ankueken/network_reduction_by_balanced_complexes): Alanine and aspartate metabolism
Organism: Chlamydomonas reinhardtii
28 reactions and 32 genes.

1. asparaginase (ASPSE), EC 3.5.1.1, 3.5.1.38, 3.5.5.4
   L-Asparagine + H+ + H2O → L-Aspartate + Ammonium  (glyoxysome)
   Genes: Cre13.g576150.t1.1 or (Cre08.g385400.t1.2 or Cre08.g385400.t2.1)

2. Pyruvate carboxylase (PCr)
   ATP + Bicarbonate + Pyruvate → ADP + H+ + Oxaloacetate + Phosphate  (cytosol)
   Genes: Cre06.g258700.t1.1

3. alanine aminotransferase, mitochondrial (AAT_f)
   2-Oxoglutarate + L-Alanine → L-Glutamate + Pyruvate  (mitochondria)
   Genes: Cre10.g451950.t1.2 or Cre06.g284700.t1.2

4. alanine aminotransferase, mitochondrial (AAT_b)
   L-Glutamate + Pyruvate → 2-Oxoglutarate + L-Alanine  (mitochondria)
   Genes: Cre10.g451950.t1.2 or Cre06.g284700.t1.2

5. aspartate aminotransferase, mitochondrial (ASPATm_f)
   2-Oxoglutarate + L-Aspartate → L-Glutamate + Oxaloacetate  (mitochondria)
   Genes: Cre02.g097900.t1.2 or Cre09.g387726.t1.1 or Cre06.g257950.t1.2 or Cre02.g147302.t1.1

6. aspartate aminotransferase, mitochondrial (ASPATm_b)
   L-Glutamate + Oxaloacetate → 2-Oxoglutarate + L-Aspartate  (mitochondria)
   Genes: Cre02.g097900.t1.2 or Cre09.g387726.t1.1 or Cre06.g257950.t1.2 or Cre02.g147302.t1.1

7. L-aspartate oxidase, mitochondria (ASPOm), EC 1.4.3.16, 1.4.3.2
   L-Aspartate + H2O + O2 → Hydrogen peroxide + Ammonium + Oxaloacetate  (mitochondria)
   Genes: Cre12.g528450.t1.2

8. alanine---glyoxylate aminotransferase (AGAT)
   L-Alanine + Glyoxylate → Glycine + Pyruvate  (mitochondria)
   Genes: Cre03.g182800.t1.1 or Cre16.g650650.t1.1 or Cre06.g294650.t1.2

9. pyruvate dehydrogenase (lipoamide), mitochondrial irreversible (PDHam1mi), EC 1.2.4.1, 2.2.1.6, 4.1.1.1
   H+ + Pyruvate + Thiamine diphosphate → 2-(alpha-Hydroxyethyl)thiamine diphosphate + CO2  (mitochondria)
   Genes: (Cre16.g677026.t1.1 and Cre07.g337650.t1.2) or (Cre16.g677026.t1.1 and Cre03.g165700.t1.1) or (Cre01.g055453.t1.1 and Cre09.g386758.t1.1)

10. Pyruvate dehydrogenase (lipoamide), mitochondrial irreversible (PDHam2mi), EC 1.2.4.1
   2-(alpha-Hydroxyethyl)thiamine diphosphate + Lipoamide → S-Acetyldihydrolipoamide + Thiamine diphosphate  (mitochondria)
   Genes: (Cre16.g677026.t1.1 and Cre07.g337650.t1.2) or (Cre16.g677026.t1.1 and Cre03.g165700.t1.1) or (Cre01.g055453.t1.1 and Cre09.g386758.t1.1)

11. pyruvate dehydrogenase (dihydrolipoamide acetyltransferase) (PDHe2r_f), EC 2.3.1.12, 2.3.1.168
   S-Acetyldihydrolipoamide + CoA → Acetyl-CoA + Dihydrolipoamide  (mitochondria)
   Genes: Cre06.g252550.t1.1 or Cre09.g386735.t1.1

12. pyruvate dehydrogenase (dihydrolipoamide acetyltransferase) (PDHe2r_b), EC 2.3.1.12, 2.3.1.168
   Acetyl-CoA + Dihydrolipoamide → S-Acetyldihydrolipoamide + CoA  (mitochondria)
   Genes: Cre06.g252550.t1.1 or Cre09.g386735.t1.1

13. L-aspartate oxidase (ASPO)
   L-Aspartate + H2O + O2 → Hydrogen peroxide + Ammonium + Oxaloacetate  (cytosol)
   Genes: Cre12.g528450.t1.2

14. asparagine---tRNA ligase (ASNTL)
   L-Asparagine + ATP + tRNA(Asn) → AMP + L-Asparaginyl-tRNA(Asn) + H+ + Diphosphate  (cytosol)
   Genes: Cre03.g193800.t1.1

15. Asparagine-tRNA aminoacylhydrolase (ASNTAH)
   L-Asparaginyl-tRNA(Asn) + H2O → L-Asparagine + tRNA(Asn)  (cytosol)
   Genes: Cre17.g747297.t1.1 or Cre02.g076600.t1.2

16. aspartate---tRNA ligase (ASPTL)
   L-Aspartate + ATP + tRNA(Asp) → AMP + L-Aspartyl-tRNA(Asp) + H+ + Diphosphate  (cytosol)
   Genes: Cre06.g279150.t1.2

17. Aspartate-tRNA aminoacylhydrolase (ASPTAH)
   L-Aspartyl-tRNA(Asp) + H2O → L-Aspartate + tRNA(Asp)  (cytosol)
   Genes: Cre17.g747297.t1.1 or Cre02.g076600.t1.2

18. asparagine synthase (glutamine-hydrolysing) (ASPS)
   L-Aspartate + ATP + L-Glutamine + H2O → AMP + L-Asparagine + L-Glutamate + H+ + Diphosphate  (cytosol)
   Genes: Cre01.g004300.t1.2 or Cre07.g321050.t1.1

19. alanine---tRNA ligase (ALATL), EC 6.1.1.7
   L-Alanine + ATP + tRNA(Ala) → L-Alanyl-tRNA(Ala) + AMP + H+ + Diphosphate  (cytosol)
   Genes: Cre02.g143200.t1.1

20. Alanine-tRNA aminoacylhydrolase (ALATAH)
   L-Alanyl-tRNA(Ala) + H2O → L-Alanine + tRNA(Ala)  (cytosol)
   Genes: Cre17.g747297.t1.1 or Cre02.g076600.t1.2

21. aspartate aminotransferase, chloroplast (ASPATh_f), EC 2.6.1.1
   2-Oxoglutarate + L-Aspartate → L-Glutamate + Oxaloacetate  (chloroplast)
   Genes: Cre02.g097900.t1.2 or Cre09.g387726.t1.1 or Cre02.g147302.t1.1

22. aspartate aminotransferase, chloroplast (ASPATh_b), EC 2.6.1.1
   L-Glutamate + Oxaloacetate → 2-Oxoglutarate + L-Aspartate  (chloroplast)
   Genes: Cre02.g097900.t1.2 or Cre09.g387726.t1.1 or Cre02.g147302.t1.1

23. pyruvate dehydrogenase (dihydrolipoamide acetyltransferase), chloroplast (PDHe2hr_f), EC 2.3.1.12, 2.3.1.168
   S-Acetyldihydrolipoamide + CoA → Acetyl-CoA + Dihydrolipoamide  (chloroplast)
   Genes: Cre03.g158900.t1.2

24. pyruvate dehydrogenase (dihydrolipoamide acetyltransferase), chloroplast (PDHe2hr_b), EC 2.3.1.12, 2.3.1.168
   Acetyl-CoA + Dihydrolipoamide → S-Acetyldihydrolipoamide + CoA  (chloroplast)
   Genes: Cre03.g158900.t1.2

25. dihydrolipoamide dehydrogenase (E3), chloroplast (PDHe3hr_f), EC 1.8.1, 1.8.1.4
   Dihydrolipoamide + NAD+ → H+ + Lipoamide + NADH  (chloroplast)
   Genes: Cre01.g016500.t1.1

26. Pyruvate dehydrogenase (lipoamide), chloroplast irreversible (PDHam2hi), EC 1.2.4.1
   2-(alpha-Hydroxyethyl)thiamine diphosphate + Lipoamide → S-Acetyldihydrolipoamide + Thiamine diphosphate  (chloroplast)
   Genes: (Cre02.g099850.t1.1 and Cre03.g194200.t1.2) or (Cre01.g055453.t1.1 and Cre09.g386758.t1.1)

27. pyruvate dehydrogenase (acetyl-transferring) (PDHam1hi), EC 1.2.4.1, 2.2.1.6, 4.1.1.1
   H+ + Pyruvate + Thiamine diphosphate → 2-(alpha-Hydroxyethyl)thiamine diphosphate + CO2  (chloroplast)
   Genes: (Cre02.g099850.t1.1 and Cre03.g194200.t1.2) or (Cre01.g055453.t1.1 and Cre09.g386758.t1.1)

28. dihydrolipoamide dehydrogenase (E3), chloroplast (PDHe3hr_b), EC 1.8.1, 1.8.1.4
   H+ + Lipoamide + NADH → Dihydrolipoamide + NAD+  (chloroplast)
   Genes: Cre01.g016500.t1.1

Genes: Cre10.g451950.t1.2, Cre06.g284700.t1.2, Cre12.g528450.t1.2, Cre03.g193800.t1.1, Cre06.g279150.t1.2, Cre02.g143200.t1.1, Cre17.g747297.t1.1, Cre02.g076600.t1.2, Cre02.g097900.t1.2, Cre09.g387726.t1.1, Cre02.g147302.t1.1, Cre03.g182800.t1.1, Cre16.g650650.t1.1, Cre06.g294650.t1.2, Cre01.g004300.t1.2, Cre07.g321050.t1.1, Cre13.g576150.t1.1, Cre08.g385400.t1.2, Cre08.g385400.t2.1, Cre06.g257950.t1.2, Cre03.g158900.t1.2, Cre06.g252550.t1.1, Cre09.g386735.t1.1, Cre02.g099850.t1.1, Cre03.g194200.t1.2, Cre01.g055453.t1.1, Cre09.g386758.t1.1, Cre16.g677026.t1.1, Cre07.g337650.t1.2, Cre03.g165700.t1.1, Cre01.g016500.t1.1, Cre06.g258700.t1.1